Organism: Homo sapiens
Category: Metabolic

Summary:
A triglyceride (TG, triacylglycerol, TAG, or triacylglyceride) is an ester derived from glycerol and three fatty acids. Triglycerides are the main constituents of body fat in humans and other animals, as well as vegetable fat. They are also present in the blood to enable the bidirectional transference of adipose fat and blood glucose from the liver, and are a major component of human skin oils. (Wikipedia) De novo biosynthesis of triglycerides is also known as the phosphatidic acid pathway, and it is mainly associated with the liver and adipose tissue. All membrane-localized enzymes are coloured dark green in the image. First, dihydroxyacetone phosphate (or glycerone phosphate) from glycolysis is used by the cytosolic enzyme glycerol-3-phosphate dehydrogenase [NAD(+)] to synthesize sn-glycerol 3-phosphate. Second, the mitochondrial outer membrane enzyme glycerol-3-phosphate acyltransferase esterifies an acyl-group to the sn-1 position of sn-glycerol 3-phosphate to form 1-acyl-sn-glycerol 3-phosphate (lysophosphatidic acid or LPA). The next three steps are localized to the endoplasmic reticulum membrane. The enzyme 1-acyl-sn-glycerol-3-phosphate acyltransferase converts LPA into phosphatidic acid (1,2-diacyl-sn-glycerol 3-phosphate) by esterifying an acyl-group to the sn-2 position of the glycerol backbone. Next, magnesium-dependent phosphatidate phosphatase catalyzes the conversion of phosphatidic acid into diacylglycerol. Last, the enzyme diacylglycerol O-acyltransferase synthesizes triacylglycerol from diacylglycerol and a fatty acyl-CoA.

Steps:
1. NADH + Dihydroxyacetone phosphate + Hydrogen Ion => NAD + Glycerol 3-phosphate; catalysed by Glycerol-3-phosphate dehydrogenase [NAD(+)], cytoplasmic (GPD1)
2. Anteisoheneicosanoyl-CoA + Glycerol 3-phosphate => Coenzyme A + LPA(a-21:0/0:0); catalysed by Glycerol-3-phosphate acyltransferase 1, mitochondrial (GPAM)
3. LPA(a-21:0/0:0) + Octanoyl-CoA => Coenzyme A + PA(a-21:0/8:0); catalysed by 1-acyl-sn-glycerol-3-phosphate acyltransferase alpha (AGPAT1)
4. PA(a-21:0/8:0) + Water => DG(a-21:0/8:0/0:0) + Phosphate; catalysed by Phosphatidate phosphatase LPIN1 (LPIN1)
5. DG(a-21:0/8:0/0:0) + Nonadecanoyl-CoA => Coenzyme A + TG(a-21:0/8:0/19:0); catalysed by Diacylglycerol O-acyltransferase 1 (DGAT1)

Linked pathways:
Glycolysis via Dihydroxyacetone phosphate

Proteins:
Glycerol-3-phosphate acyltransferase 1, mitochondrial (GPAM, Q9HCL2); Glycerol-3-phosphate dehydrogenase [NAD(+)], cytoplasmic (GPD1, P21695); 1-acyl-sn-glycerol-3-phosphate acyltransferase alpha (AGPAT1, Q99943); Diacylglycerol O-acyltransferase 1 (DGAT1, O75907); Phosphatidate phosphatase LPIN1 (LPIN1, Q14693)

Metabolites:
Anteisoheneicosanoyl-CoA; Coenzyme A; DG(a-21:0/8:0/0:0); Dihydroxyacetone phosphate; Glycerol 3-phosphate; Hydrogen Ion; LPA(a-21:0/0:0); NAD; NADH; Nonadecanoyl-CoA; Octanoyl-CoA; PA(a-21:0/8:0); Phosphate; TG(a-21:0/8:0/19:0); Water

References:
PMID 18238778, PMID 21873652, PMID 16214399, PMID 8944226, PMID 24549054, PMID 7772607, PMID 14702039, PMID 17974005

Pathway: De Novo Triacylglycerol Biosynthesis TG(a-21:0/8:0/19:0) (SMP0038221, PW039125)